G2R14 (sirno/niche_expansion_data): Amino acids and related molecules
Organism: an organism or community that the file does not name
12 reactions and 9 genes.
The model file names no subsystems; reactions are grouped by the subsystem or pathway that their identifiers have in BiGG, VMH, KEGG or MetaCyc, so a group may be only a fragment of its pathway.

- L-Arginine + H2O => Urea + L Ornithine in the cytosol. Arginase (EC 3.5.3.1), encoded by SEED_fig_6666666_304744_peg_1939.
- Carbamoyl phosphate + L Ornithine <=> L-Citrulline + H+ + Phosphate in the cytosol. Ornithine carbamoyltransferase (EC 2.1.3.3), encoded by SEED_fig_6666666_304744_peg_611.
- (R)-2,3-Dihydroxy-3-methylpentanoate => H2O + R 2 Oxo 3 methylpentanoate in the cytosol. Dihydroxy acid dehydratase  2 3 dihydroxy 3 methylpentanoate, encoded by SEED_fig_6666666_304744_peg_4191.
- H2O + L-Isoleucine + NAD+ <=> H+ + NADH + Ammonium + R 2 Oxo 3 methylpentanoate in the cytosol. Isoleucine dehydrogenase (EC 1.4.1.20, 1.4.1.9), encoded by SEED_fig_6666666_304744_peg_2505.
- L-Glutamate + 3-(Imidazol-4-yl)-2-oxopropyl phosphate => 2-Oxoglutarate + H+ + L-Histidinol phosphate in the cytosol. Histidinol phosphate transaminase (EC 2.6.1.9), encoded by SEED_fig_6666666_304744_peg_14.
- L-Cysteate => CO2 + Taurine in the cytosol. Sulfinoalanine decarboxylase (EC 4.1.1.15, 4.1.1.29), no gene assigned.
- L-Cysteine + H2O => H+ + Hydrogen sulfide + Ammonium + Pyruvate in the cytosol. Tryptophanase  L cysteine (EC 4.4.1.1, 4.4.1.28, 4.4.1.8), encoded by SEED_fig_6666666_304744_peg_2530.
- L-Aspartate + 2-keto-4-methylthiobutyrate => L-Methionine + Oxaloacetate in the cytosol. 2 keto 4 methylthiobutyrate transamination, encoded by SEED_fig_6666666_304744_peg_3894.
- Hydrogen peroxide + L-Methionine => H2O + L methionine R oxide in the cytosol. L methionine R oxide  H2O2, encoded by SEED_fig_6666666_304744_peg_829.
- Reduced thioredoxin + L methionine R oxide => H2O + L-Methionine + Oxidized thioredoxin in the cytosol. L methionine R oxide reductase  trdrd, encoded by SEED_fig_6666666_304744_peg_829.
- Hydrogen peroxide + L-Methionine => H2O + L Methionine S oxide in the cytosol. L methionine S oxide reductase  H2O2, encoded by SEED_fig_6666666_304744_peg_967.
- Reduced thioredoxin + L Methionine S oxide => H2O + L-Methionine + Oxidized thioredoxin in the cytosol. L methionine S oxide reductase  trdrd (EC 1.8.4.13, 1.8.4.14), encoded by SEED_fig_6666666_304744_peg_967.